One subsystem of Roseburia intestinalis L1 82 (maitevs/proyecto_redes), a genome-scale metabolic model of Roseburia intestinalis: 64 reactions and 10 genes.
The model file names no subsystems; reactions are grouped by the subsystem or pathway that their identifiers have in BiGG, VMH, KEGG or MetaCyc, so a group may be only a fragment of its pathway.

reaction | equation | compartment | EC | gene rule | PMID
C160 Fatty Acid Activation | ATP-energy + CoA + Hexadecanoate (n-C16:0) → AMP + Palmityl-CoA + Diphosphate | cytosol | - | (536231_5_peg_3446 and 536231_5_peg_3447) or 536231_5_peg_3453 | -
C180 Fatty Acid Activation | ATP-energy + CoA + Octadecanoate (n-C18:0) → AMP + Diphosphate + Stearoyl-CoA (n-C18:0CoA) | cytosol | - | (536231_5_peg_3446 and 536231_5_peg_3447) or 536231_5_peg_3453 | -
C181 Fatty Acid Activation | ATP-energy + CoA + Octadecenoate (N-C18:1) → AMP + Octadecenoyl-CoA (n-C18:1CoA) + Diphosphate | cytosol | - | (536231_5_peg_3446 and 536231_5_peg_3447) or 536231_5_peg_3453 | -
3-hydroxyacyl-CoA ((R)-3-hydroxybutanoyl-CoA) | (R)-3-hydroxybutanoyl-CoA(4-) ⇌ Crotonoyl-CoA(4-) + H2O | cytosol | - | 536231_5_peg_507 | -
10-methyl-undecanoyl-ACPmalonyl-[acyl-carrier-protein] C-acyltransferase (decarboxylating) | 10-methyl-undecanoyl-ACP + H+ + Malonyl-[acyl-carrier protein] → 12-methyl-3-oxo-tridecanoyl-ACP + Acyl carrier protein + CO2 | cytosol | - | 536231_5_peg_150 and 536231_5_peg_153 | -
12-methyl-3-oxo-tridecanoyl-ACPNADP+ oxidoreductase | 12-methyl-3-oxo-tridecanoyl-ACP + H+ + NADPH ⇌ 12-methyl-3-hydroxy-tridecanoyl-ACP + NADP+ | cytosol | - | 536231_5_peg_154 or 536231_5_peg_2443 or 536231_5_peg_3499 | -
12-methyl-3-hydroxy-tridecanoyl-ACP hydro-lyase | 12-methyl-3-hydroxy-tridecanoyl-ACP → 12-methyl-trans-tridec-2-enoyl-ACP + H2O | cytosol | - | 536231_5_peg_152 | -
10-methyl-dodecanoyl-ACPmalonyl-[acyl-carrier-protein] C-acyltransferase (decarboxylating) | 10-methyl-dodecanoyl-ACP + H+ + Malonyl-[acyl-carrier protein] → 12-methyl-3-oxo-tetra-decanoyl-ACP + Acyl carrier protein + CO2 | cytosol | - | 536231_5_peg_150 and 536231_5_peg_153 | -
12-methyl-3-oxo-tetra-decanoyl-ACPNADP+ oxidoreductase | 12-methyl-3-oxo-tetra-decanoyl-ACP + H+ + NADPH ⇌ 12-methyl-3-hydroxy-tetra-decanoyl-ACP + NADP+ | cytosol | - | 536231_5_peg_154 or 536231_5_peg_2443 or 536231_5_peg_3499 | -
12-methyl-3-hydroxy-tetra-decanoyl-ACP hydro-lyase | 12-methyl-3-hydroxy-tetra-decanoyl-ACP → 12-methyl-trans-tetra-dec-2-enoyl-ACP + H2O | cytosol | - | 536231_5_peg_152 | -
11-methyl-dodecanoyl-ACPmalonyl-[acyl-carrier-protein] C-acyltransferase (decarboxylating) | 11-methyl-dodecanoyl-ACP + H+ + Malonyl-[acyl-carrier protein] → 13-methyl-3-oxo-tetra-decanoyl-ACP + Acyl carrier protein + CO2 | cytosol | - | 536231_5_peg_150 and 536231_5_peg_153 | -
13-methyl-3-oxo-tetra-decanoyl-ACPNADP+ oxidoreductase | 13-methyl-3-oxo-tetra-decanoyl-ACP + H+ + NADPH ⇌ 13-methyl-3-hydroxy-tetra-decanoyl-ACP + NADP+ | cytosol | - | 536231_5_peg_154 or 536231_5_peg_2443 or 536231_5_peg_3499 | -
13-methyl-3-hydroxy-tetra-decanoyl-ACP hydro-lyase | 13-methyl-3-hydroxy-tetra-decanoyl-ACP → 13-methyl-trans-tetra-dec-2-enoyl-ACP + H2O | cytosol | - | 536231_5_peg_152 | -
12-methyl-tridecanoyl-ACPmalonyl-[acyl-carrier-protein] C-acyltransferase (decarboxylating) | 12-methyl-tridecanoyl-ACP + H+ + Malonyl-[acyl-carrier protein] → 14-methyl-3-oxo-pentadecanoyl-ACP + Acyl carrier protein + CO2 | cytosol | - | 536231_5_peg_150 and 536231_5_peg_153 | -
14-methyl-3-oxo-pentadecanoyl-ACPNADP+ oxidoreductase | 14-methyl-3-oxo-pentadecanoyl-ACP + H+ + NADPH ⇌ 14-methyl-3-hydroxy-pentadecanoyl-ACP + NADP+ | cytosol | - | 536231_5_peg_154 or 536231_5_peg_2443 or 536231_5_peg_3499 | -
14-methyl-3-hydroxy-pentadecanoyl-ACP hydro-lyase | 14-methyl-3-hydroxy-pentadecanoyl-ACP → 14-methyl-trans-pentadec-2-enoyl-ACP + H2O | cytosol | - | 536231_5_peg_152 | -
12-methyl-tetra-decanoyl-ACPmalonyl-[acyl-carrier-protein] C-acyltransferase (decarboxylating) | 12-methyl-tetra-decanoyl-ACP + H+ + Malonyl-[acyl-carrier protein] → 14-methyl-3-oxo-hexa-decanoyl-ACP + Acyl carrier protein + CO2 | cytosol | - | 536231_5_peg_150 and 536231_5_peg_153 | -
14-methyl-3-oxo-hexa-decanoyl-ACPNADP+ oxidoreductase | 14-methyl-3-oxo-hexa-decanoyl-ACP + H+ + NADPH ⇌ 14-methyl-3-hydroxy-hexa-decanoyl-ACP + NADP+ | cytosol | - | 536231_5_peg_154 or 536231_5_peg_2443 or 536231_5_peg_3499 | -
14-methyl-3-hydroxy-hexa-decanoyl-ACP hydro-lyase | 14-methyl-3-hydroxy-hexa-decanoyl-ACP → 14-methyl-trans-hexa-dec-2-enoyl-ACP + H2O | cytosol | - | 536231_5_peg_152 | -
13-methyl-tetra-decanoyl-ACPmalonyl-[acyl-carrier-protein] C-acyltransferase (decarboxylating) | 13-methyl-tetra-decanoyl-ACP + H+ + Malonyl-[acyl-carrier protein] → 15-methyl-3-oxo-hexa-decanoyl-ACP + Acyl carrier protein + CO2 | cytosol | - | 536231_5_peg_150 and 536231_5_peg_153 | -
15-methyl-3-oxo-hexa-decanoyl-ACPNADP+ oxidoreductase | 15-methyl-3-oxo-hexa-decanoyl-ACP + H+ + NADPH ⇌ 15-methyl-3-hydroxy-hexa-decanoyl-ACP + NADP+ | cytosol | - | 536231_5_peg_154 or 536231_5_peg_2443 or 536231_5_peg_3499 | -
15-methyl-3-hydroxy-hexa-decanoyl-ACP hydro-lyase | 15-methyl-3-hydroxy-hexa-decanoyl-ACP → 15-methyl-trans-hexa-dec-2-enoyl-ACP + H2O | cytosol | - | 536231_5_peg_152 | -
2-methylpropionyl-ACPmalonyl-[acyl-carrier-protein] C-acyltransferase (decarboxylating) | 2-methylpropionyl-ACP,isobutyryl-ACP + H+ + Malonyl-[acyl-carrier protein] → 4-methyl-3-oxo-pentanoyl-ACP + Acyl carrier protein + CO2 | cytosol | - | 536231_5_peg_150 and 536231_5_peg_153 | -
4-methyl-3-oxo-pentanoyl-ACPNADP+ oxidoreductase | 4-methyl-3-oxo-pentanoyl-ACP + H+ + NADPH ⇌ 4-methyl-3-hydroxy-pentanoyl-ACP + NADP+ | cytosol | - | 536231_5_peg_154 or 536231_5_peg_2443 or 536231_5_peg_3499 | -
4-methyl-3-hydroxy-pentanoyl-ACP hydro-lyase | 4-methyl-3-hydroxy-pentanoyl-ACP → 4-methyl-trans-pent-2-enoyl-ACP + H2O | cytosol | - | 536231_5_peg_152 | -
3-methylbutanoyl-ACPmalonyl-[acyl-carrier-protein] C-acyltransferase (decarboxylating) | 3-methylbutanoyl-ACP,isovaleryl-ACP + H+ + Malonyl-[acyl-carrier protein] → 5-methyl-3-oxo-hexanoyl-ACP + Acyl carrier protein + CO2 | cytosol | - | 536231_5_peg_150 and 536231_5_peg_153 | -
5-methyl-3-oxo-hexanoyl-ACPNADP+ oxidoreductase | 5-methyl-3-oxo-hexanoyl-ACP + H+ + NADPH ⇌ 5-methyl-3-hydroxy-hexanoyl-ACP + NADP+ | cytosol | - | 536231_5_peg_154 or 536231_5_peg_2443 or 536231_5_peg_3499 | -
5-methyl-3-hydroxy-hexanoyl-ACP hydro-lyase | 5-methyl-3-hydroxy-hexanoyl-ACP → 5-methyl-trans-hex-2-enoyl-ACP + H2O | cytosol | - | 536231_5_peg_152 | -
4-methyl-3-oxo-hexanoyl-ACPmalonyl-[acyl-carrier-protein] C-acyltransferase (decarboxylating) | 2-methylbutanoyl-ACP,2-methylbutyryl-ACP + H+ + Malonyl-[acyl-carrier protein] → 4-methyl-3-oxo-hexanoyl-ACP + Acyl carrier protein + CO2 | cytosol | - | 536231_5_peg_150 and 536231_5_peg_153 | -
4-methyl-3-oxo-hexanoyl-ACPNADP+ oxidoreductase | 4-methyl-3-oxo-hexanoyl-ACP + H+ + NADPH ⇌ 4-methyl-3-hydroxy-hexanoyl-ACP + NADP+ | cytosol | - | 536231_5_peg_154 or 536231_5_peg_2443 or 536231_5_peg_3499 | -
4-methyl-3-hydroxy-hexanoyl-ACP hydro-lyase | 4-methyl-3-hydroxy-hexanoyl-ACP → 4-methyl-trans-hex-2-enoyl-ACP + H2O | cytosol | - | 536231_5_peg_152 | -
4-methyl-pentanoyl-ACPmalonyl-[acyl-carrier-protein] C-acyltransferase (decarboxylating) | 4-methyl-pentanoyl-ACP + H+ + Malonyl-[acyl-carrier protein] → 6-methyl-3-oxo-heptanoyl-ACP + Acyl carrier protein + CO2 | cytosol | - | 536231_5_peg_150 and 536231_5_peg_153 | -
6-methyl-3-oxo-heptanoyl-ACPNADP+ oxidoreductase | 6-methyl-3-oxo-heptanoyl-ACP + H+ + NADPH ⇌ 6-methyl-3-hydroxy-heptanoyl-ACP + NADP+ | cytosol | - | 536231_5_peg_154 or 536231_5_peg_2443 or 536231_5_peg_3499 | -
6-methyl-3-hydroxy-heptanoyl-ACP hydro-lyase | 6-methyl-3-hydroxy-heptanoyl-ACP → 6-methyl-trans-hept-2-enoyl-ACP + H2O | cytosol | - | 536231_5_peg_152 | -
4-methyl-hexanoyl-ACPmalonyl-[acyl-carrier-protein] C-acyltransferase (decarboxylating) | 4-methyl-hexanoyl-ACP + H+ + Malonyl-[acyl-carrier protein] → 6-methyl-3-oxo-octanoyl-ACP + Acyl carrier protein + CO2 | cytosol | - | 536231_5_peg_150 and 536231_5_peg_153 | -
6-methyl-3-oxo-octanoyl-ACPNADP+ oxidoreductase | 6-methyl-3-oxo-octanoyl-ACP + H+ + NADPH ⇌ 6-methyl-3-hydroxy-octanoyl-ACP + NADP+ | cytosol | - | 536231_5_peg_154 or 536231_5_peg_2443 or 536231_5_peg_3499 | -
6-methyl-3-hydroxy-octanoyl-ACP hydro-lyase | 6-methyl-3-hydroxy-octanoyl-ACP → 6-methyl-trans-oct-2-enoyl-ACP + H2O | cytosol | - | 536231_5_peg_152 | -
5-methyl-hexanoyl-ACPmalonyl-[acyl-carrier-protein] C-acyltransferase (decarboxylating) | 5-methyl-hexanoyl-ACP + H+ + Malonyl-[acyl-carrier protein] → 7-methyl-3-oxo-octanoyl-ACP + Acyl carrier protein + CO2 | cytosol | - | 536231_5_peg_150 and 536231_5_peg_153 | -
7-methyl-3-oxo-octanoyl-ACPNADP+ oxidoreductase | 7-methyl-3-oxo-octanoyl-ACP + H+ + NADPH ⇌ 7-methyl-3-hydroxy-octanoyl-ACP + NADP+ | cytosol | - | 536231_5_peg_154 or 536231_5_peg_2443 or 536231_5_peg_3499 | -
7-methyl-3-hydroxy-octanoyl-ACP hydro-lyase | 7-methyl-3-hydroxy-octanoyl-ACP → 7-methyl-trans-oct-2-enoyl-ACP + H2O | cytosol | - | 536231_5_peg_152 | -
6-methyl-heptanoyl-ACPmalonyl-[acyl-carrier-protein] C-acyltransferase (decarboxylating) | 6-methyl-heptanoyl-ACP + H+ + Malonyl-[acyl-carrier protein] → 8-methyl-3-oxo-nonanoyl-ACP + Acyl carrier protein + CO2 | cytosol | - | 536231_5_peg_150 and 536231_5_peg_153 | -
8-methyl-3-oxo-nonanoyl-ACPNADP+ oxidoreductase | 8-methyl-3-oxo-nonanoyl-ACP + H+ + NADPH ⇌ 8-methyl-3-hydroxy-nonanoyl-ACP + NADP+ | cytosol | - | 536231_5_peg_154 or 536231_5_peg_2443 or 536231_5_peg_3499 | -
8-methyl-3-hydroxy-nonanoyl-ACP hydro-lyase | 8-methyl-3-hydroxy-nonanoyl-ACP → 8-methyl-trans-non-2-enoyl-ACP + H2O | cytosol | - | 536231_5_peg_152 | -
6-methyl-octanoyl-ACPmalonyl-[acyl-carrier-protein] C-acyltransferase (decarboxylating) | 6-methyl-octanoyl-ACP + H+ + Malonyl-[acyl-carrier protein] → 8-methyl-3-oxo-decanoyl-ACP + Acyl carrier protein + CO2 | cytosol | - | 536231_5_peg_150 and 536231_5_peg_153 | -
8-methyl-3-oxo-decanoyl-ACPNADP+ oxidoreductase | 8-methyl-3-oxo-decanoyl-ACP + H+ + NADPH ⇌ 8-methyl-3-hydroxy-decanoyl-ACP + NADP+ | cytosol | - | 536231_5_peg_154 or 536231_5_peg_2443 or 536231_5_peg_3499 | -
8-methyl-3-hydroxy-decanoyl-ACP hydro-lyase | 8-methyl-3-hydroxy-decanoyl-ACP → 8-methyl-trans-dec-2-enoyl-ACP + H2O | cytosol | - | 536231_5_peg_152 | -
7-methyl-octanoyl-ACPmalonyl-[acyl-carrier-protein] C-acyltransferase (decarboxylating) | 7-methyl-octanoyl-ACP + H+ + Malonyl-[acyl-carrier protein] → 9-methyl-3-oxo-decanoyl-ACP + Acyl carrier protein + CO2 | cytosol | - | 536231_5_peg_150 and 536231_5_peg_153 | -
9-methyl-3-oxo-decanoyl-ACPNADP+ oxidoreductase | 9-methyl-3-oxo-decanoyl-ACP + H+ + NADPH ⇌ 9-methyl-3-hydroxy-decanoyl-ACP + NADP+ | cytosol | - | 536231_5_peg_154 or 536231_5_peg_2443 or 536231_5_peg_3499 | -
9-methyl-3-hydroxy-decanoyl-ACP hydro-lyase | 9-methyl-3-hydroxy-decanoyl-ACP → 9-methyl-trans-dec-2-enoyl-ACP + H2O | cytosol | - | 536231_5_peg_152 | -
8-methyl-decanoyl-ACPmalonyl-[acyl-carrier-protein] C-acyltransferase (decarboxylating) | 8-methyl-decanoyl-ACP + H+ + Malonyl-[acyl-carrier protein] → 10-methyl-3-oxo-dodecanoyl-ACP + Acyl carrier protein + CO2 | cytosol | - | 536231_5_peg_150 and 536231_5_peg_153 | -
10-methyl-3-oxo-dodecanoyl-ACPNADP+ oxidoreductase | 10-methyl-3-oxo-dodecanoyl-ACP + H+ + NADPH ⇌ 10-methyl-3-hydroxy-dodecanoyl-ACP + NADP+ | cytosol | - | 536231_5_peg_154 or 536231_5_peg_2443 or 536231_5_peg_3499 | -
10-methyl-3-hydroxy-dodecanoyl-ACP hydro-lyase | 10-methyl-3-hydroxy-dodecanoyl-ACP → 10-methyl-trans-dodec-2-enoyl-ACP + H2O | cytosol | - | 536231_5_peg_152 | -
8-methyl-nonanoyl-ACPmalonyl-[acyl-carrier-protein] C-acyltransferase (decarboxylating) | 8-methyl-nonanoyl-ACP + H+ + Malonyl-[acyl-carrier protein] → 10-methyl-3-oxo-undecanoyl-ACP + Acyl carrier protein + CO2 | cytosol | - | 536231_5_peg_150 and 536231_5_peg_153 | -
10-methyl-3-oxo-undecanoyl-ACPNADP+ oxidoreductase | 10-methyl-3-oxo-undecanoyl-ACP + H+ + NADPH ⇌ 10-methyl-3-hydroxy-undecanoyl-ACP + NADP+ | cytosol | - | 536231_5_peg_154 or 536231_5_peg_2443 or 536231_5_peg_3499 | -
10-methyl-3-hydroxy-undecanoyl-ACP hydro-lyase | 10-methyl-3-hydroxy-undecanoyl-ACP → 10-methyl-trans-undec-2-enoyl-ACP + H2O | cytosol | - | 536231_5_peg_152 | -
9-methyl-decanoyl-ACPmalonyl-[acyl-carrier-protein] C-acyltransferase (decarboxylating) | 9-methyl-decanoyl-ACP + H+ + Malonyl-[acyl-carrier protein] → 11-methyl-3-oxo-dodecanoyl-ACP + Acyl carrier protein + CO2 | cytosol | - | 536231_5_peg_150 and 536231_5_peg_153 | -
11-methyl-3-oxo-dodecanoyl-ACPNADP+ oxidoreductase | 11-methyl-3-oxo-dodecanoyl-ACP + H+ + NADPH ⇌ 11-methyl-3-hydroxy-dodecanoyl-ACP + NADP+ | cytosol | - | 536231_5_peg_154 or 536231_5_peg_2443 or 536231_5_peg_3499 | -
11-methyl-3-hydroxy-dodecanoyl-ACP hydro-lyase | 11-methyl-3-hydroxy-dodecanoyl-ACP → 11-methyl-trans-dodec-2-enoyl-ACP + H2O | cytosol | - | 536231_5_peg_152 | -
Fatty-acid--CoA ligase (ANTEISO15) | ATP-energy + CoA + Fatty acid (Anteiso-C15:0) ⇌ Fa4coa,Anteiso-C15:0 CoA Anteisopentadecanoyl-CoA + AMP + Diphosphate | cytosol | - | (536231_5_peg_3446 and 536231_5_peg_3447) or 536231_5_peg_3453 | -
Fatty-acid--CoA ligase (ANTEISO17) | ATP-energy + CoA + Fatty acid (Anteiso-C17:0) ⇌ Fa12coa,Anteiso-C17:0 CoA Anteisoheptadecanoyl-CoA + AMP + Diphosphate | cytosol | - | (536231_5_peg_3446 and 536231_5_peg_3447) or 536231_5_peg_3453 | -
Fatty-acid--CoA ligase (ISO14) | ATP-energy + CoA + Fatty acid (Iso-C14:0) ⇌ AMP + Fa1coa,Iso-C14:0 CoA Isotetradecanoyl-CoA + Diphosphate | cytosol | - | (536231_5_peg_3446 and 536231_5_peg_3447) or 536231_5_peg_3453 | -
Fatty-acid--CoA ligase (ISO15) | ATP-energy + CoA + Fatty acid (Iso-C15:0) ⇌ AMP + Fa3coa,Iso-C15:0 CoA Isopentadecanoyl-CoA + Diphosphate | cytosol | - | (536231_5_peg_3446 and 536231_5_peg_3447) or 536231_5_peg_3453 | -
Fatty-acid--CoA ligase (ISO16) | ATP-energy + CoA + Fatty acid (iso-C16:0) ⇌ AMP + Fa6coa,Iso-C16:0 CoA Isohexadecanoyl-CoA + Diphosphate | cytosol | - | (536231_5_peg_3446 and 536231_5_peg_3447) or 536231_5_peg_3453 | -
Fatty-acid--CoA ligase (ISO17) | ATP-energy + CoA + Fatty acid (Iso-C17:0) ⇌ AMP + Fa11coa, Iso-C17:0 CoA Isoheptadecanoyl-CoA + Diphosphate | cytosol | - | (536231_5_peg_3446 and 536231_5_peg_3447) or 536231_5_peg_3453 | -

Subsystem: Fatty acid synthesis